Pyrimidine metabolism in Lactiplantibacillus plantarum
Subsystem of Lactobacillus plantarum strain Lp813 (Tjmoutinho/Lactobacillus), a genome-scale metabolic model of Lactiplantibacillus plantarum. It holds 42 reactions and 43 genes.
The model file names no subsystems; reactions are grouped by the subsystem or pathway that their identifiers have in BiGG, VMH, KEGG or MetaCyc, so a group may be only a fragment of its pathway.

1. ATP:CMP phosphotransferase (rxn00364_c), EC 2.7.4.14, 2.7.4.25
   ATP + CMP + H+ ⇌ ADP + CDP  (cytosol)
   Genes: 1590_._485_._peg_._2586

2. 2'-Deoxycytidine diphosphate:oxidized-thioredoxin 2'-oxidoreductase (rxn06076_c), EC 1.17.4.1
   CDP + trdrd → H2O + dCDP + trdox  (cytosol)
   Genes: (1590_._485_._peg_._2515 or 1590_._485_._peg_._3110) and (1590_._485_._peg_._2516 or 1590_._485_._peg_._3108) and (1590_._485_._peg_._2858 or 1590_._485_._peg_._3107)

3. ATP:dCDP phosphotransferase (rxn01673_c), EC 2.7.4.6
   ATP + dCDP ⇌ ADP + dCTP  (cytosol)
   Genes: 1590_._485_._peg_._2084

4. ATP:dCMP phosphotransferase (rxn01219_c), EC 2.7.4.14, 2.7.4.25
   ATP + H+ + dCMP ⇌ ADP + dCDP  (cytosol)
   Genes: 1590_._485_._peg_._2586

5. NADPH:oxidized-thioredoxin oxidoreductase (rxn05289_c), EC 1.6.4.5, 1.8.1.9
   NADPH + H+ + trdox ⇌ NADP + trdrd  (cytosol)
   Genes: 1590_._485_._peg_._1341 or 1590_._485_._peg_._2921

6. 2'-Deoxyuridine 5'-triphosphate:oxydized-thioredoxin 2'-oxidoreductase (rxn05235_c), EC 1.17.4.2
   CTP + trdrd → H2O + dCTP + trdox  (cytosol)
   Genes: 1590_._485_._peg_._3104 or 1590_._485_._peg_._998

7. 2'-Deoxyuridine 5'-triphosphate:oxydized-thioredoxin 2'-oxidoreductase (rxn05236_c), EC 1.17.4.2
   UTP + trdrd → H2O + dUTP + trdox  (cytosol)
   Genes: 1590_._485_._peg_._3104 or 1590_._485_._peg_._998

8. ATP:dUDP phosphotransferase (rxn01678_c), EC 2.7.4.6
   ATP + dUDP ⇌ ADP + dUTP  (cytosol)
   Genes: 1590_._485_._peg_._2084

9. dUTP nucleotidohydrolase (rxn01519_c), EC 3.6.1.19, 3.6.1.23
   H2O + dUTP → PPi + 2 H+ + dUMP  (cytosol)
   Genes: 1590_._485_._peg_._2431 or 1590_._485_._peg_._1563

10. ATP:deoxyuridine 5'-phosphotransferase (rxn01518_c), EC 2.7.1.21
   ATP + Deoxyuridine ⇌ ADP + H+ + dUMP  (cytosol)
   Genes: 1590_._485_._peg_._2248

11. ATP:dUMP phosphotransferase (rxn01517_c), EC 2.7.4.4, 2.7.4.9
   ATP + H+ + dUMP ⇌ ADP + dUDP  (cytosol)
   Genes: 1590_._485_._peg_._2072

12. 5,10-Methylenetetrahydrofolate:dUMP C-methyltransferase (rxn01520_c), EC 2.1.1.45
   5-10-Methylenetetrahydrofolate + dUMP → dTMP + Dihydrofolate  (cytosol)
   Genes: 1590_._485_._peg_._3565

13. ATP:thymidine 5'-phosphotransferase (rxn01143_c), EC 2.7.1.21
   ATP + Thymidine ⇌ ADP + H+ + dTMP  (cytosol)
   Genes: 1590_._485_._peg_._2248

14. ATP:dTMP phosphotransferase (rxn01513_c), EC 2.7.4.12, 2.7.4.13, 2.7.4.9
   ATP + H+ + dTMP ⇌ ADP + dTDP  (cytosol)
   Genes: 1590_._485_._peg_._2530

15. ATP:dTDP phosphotransferase (rxn01512_c), EC 2.7.4.6
   ATP + dTDP ⇌ ADP + TTP  (cytosol)
   Genes: 1590_._485_._peg_._2084

16. 2'-Deoxyuridine 5'-diphosphate:oxidized-thioredoxin 2'-oxidoreductase (rxn06075_c), EC 1.17.4.1
   UDP + trdrd → H2O + dUDP + trdox  (cytosol)
   Genes: (1590_._485_._peg_._2515 or 1590_._485_._peg_._3110) and (1590_._485_._peg_._2516 or 1590_._485_._peg_._3108) and (1590_._485_._peg_._2858 or 1590_._485_._peg_._3107)

17. ATP:CDP phosphotransferase (rxn00409_c), EC 2.7.4.6
   ATP + CDP ⇌ ADP + CTP  (cytosol)
   Genes: 1590_._485_._peg_._2084

18. UTP:ammonia ligase(ADP-forming) (rxn00410_c), EC 6.3.4.2
   ATP + NH3 + UTP ⇌ ADP + Phosphate + CTP + 2 H+  (cytosol)
   Genes: 1590_._485_._peg_._1670 or 1590_._485_._peg_._1328

19. dCMP aminohydrolase (rxn01217_c), EC 3.5.4.12
   H2O + H+ + dCMP → NH3 + dUMP  (cytosol)
   Genes: 1590_._485_._peg_._241

20. Orotidine-5'-phosphate:diphosphate phospho-alpha-D-ribosyl-transferase (rxn01362_c), EC 2.4.2.10
   PRPP + Orotate → PPi + H+ + Orotidylic acid  (cytosol)
   Genes: 1590_._485_._peg_._2840 or 1590_._485_._peg_._2819

21. orotidine-5'-phosphate carboxy-lyase (UMP-forming) (rxn00710_c), EC 4.1.1.23
   H+ + Orotidylic acid → CO2 + UMP  (cytosol)
   Genes: 1590_._485_._peg_._2839

22. GTP:uridine 5'-phosphotransferase (rxn00713_c), EC 2.7.1.48
   GTP + Uridine ⇌ GDP + H+ + UMP  (cytosol)
   Genes: 1590_._485_._peg_._2022

23. ATP:UMP phosphotransferase (rxn00119_c), EC 2.7.4.14, 2.7.4.22, 2.7.4.4
   ATP + H+ + UMP ⇌ ADP + UDP  (cytosol)
   Genes: 1590_._485_._peg_._380 or 1590_._485_._peg_._2072

24. ATP:uridine 5'-phosphotransferase (rxn00709_c), EC 2.7.1.48
   ATP + Uridine ⇌ ADP + H+ + UMP  (cytosol)
   Genes: 1590_._485_._peg_._2022

25. ITP:uridine 5'-phosphotransferase (rxn00715_c), EC 2.7.1.48
   ITP + Uridine ⇌ H+ + IDP + UMP  (cytosol)
   Genes: 1590_._485_._peg_._2022

26. ITP:cytidine 5'-phosphotransferase (rxn00707_c), EC 2.7.1.48
   ITP + Cytidine ⇌ CMP + H+ + IDP  (cytosol)
   Genes: 1590_._485_._peg_._2586

27. (S)-Dihydroorotate amidohydrolase (rxn01465_c), EC 3.5.2.3
   H2O + S-Dihydroorotate ⇌ H+ + N-Carbamoyl-L-aspartate  (cytosol)
   Genes: 1590_._485_._peg_._2835

28. GTP:cytidine 5'-phosphotransferase (rxn00369_c), EC 2.7.1.-, 2.7.1.48
   GTP + Cytidine ⇌ GDP + CMP + H+  (cytosol)
   Genes: 1590_._485_._peg_._2022

29. 2',3'-Cyclic CMP 3'-nucleotidohydrolase (rxn02762_c), EC 3.1.4.16
   H2O + 2',3'-Cyclic CMP → H+ + 3'-CMP  (cytosol)
   Genes: 1590_._485_._peg_._1557

30. 5,6-Dihydrouracil:NAD+ oxidoreductase (rxn00719_c), EC 1.3.1.1
   NAD + Hydrouracil ⇌ NADH + H+ + Uracil  (cytosol)
   Genes: 1590_._485_._peg_._660

31. uracil hydro-lyase (adding D-ribose 5-phosphate;pseudouridine-5'-phosphate-forming) (rxn00776_c), EC 3.2.-.-, 4.2.1.70
   Uracil + ribose-5-phosphate → H2O + Pseudouridine 5'-phosphate  (cytosol)
   Genes: 1590_._485_._peg_._1277 and 1590_._485_._peg_._1608 and 1590_._485_._peg_._2591

32. UMP:diphosphate phospho-alpha-D-ribosyltransferase (rxn00711_c), EC 2.4.2.9
   Uracil + PRPP → PPi + H+ + UMP  (cytosol)
   Genes: (1590_._485_._peg_._1276 or 1590_._485_._peg_._2833) and 1590_._485_._peg_._2253

33. 2',3'-Cyclic UMP 3'-nucleotidohydrolase (rxn02522_c), EC 3.1.4.16
   H2O + 2',3'-Cyclic UMP → H+ + 3'-UMP  (cytosol)
   Genes: 1590_._485_._peg_._1557

34. hydrogen-carbonate:L-glutamine amido-ligase (ADP-forming, carbamate-phosphorylating) (rxn00414_c), EC 6.3.5.5
   H2O + 2 ATP + L-Glutamine + H2CO3 → 2 ADP + Phosphate + L-Glutamate + 2 H+ + Carbamoylphosphate  (cytosol)
   Genes: (1590_._485_._peg_._1274 or 1590_._485_._peg_._1697 or 1590_._485_._peg_._2837) and (1590_._485_._peg_._1275 or 1590_._485_._peg_._1698 or 1590_._485_._peg_._2836)

35. Carbamoyl-phosphate:L-aspartate carbamoyltransferase (rxn01018_c), EC 2.1.3.2
   L-Aspartate + Carbamoylphosphate → Phosphate + H+ + N-Carbamoyl-L-aspartate  (cytosol)
   Genes: 1590_._485_._peg_._2834

36. ATP:cytidine 5'-phosphotransferase (rxn00365_c), EC 2.7.1.-, 2.7.1.213, 2.7.1.48
   ATP + Cytidine ⇌ ADP + CMP + H+  (cytosol)
   Genes: 1590_._485_._peg_._2022

37. Deoxycytidine aminohydrolase (rxn01800_c), EC 3.5.4.14, 3.5.4.5
   H2O + H+ + Deoxycytidine → NH3 + Deoxyuridine  (cytosol)
   Genes: 1590_._485_._peg_._2060

38. Cytidine aminohydrolase (rxn01368_c), EC 3.5.4.5
   H2O + H+ + Cytidine → NH3 + Uridine  (cytosol)
   Genes: 1590_._485_._peg_._2060

39. 5,6-Dihydrothymine:NAD+ oxidoreductase (rxn01027_c), EC 1.3.1.1
   NAD + Dihydrothymine ⇌ NADH + H+ + Thymine  (cytosol)
   Genes: 1590_._485_._peg_._660

40. ATP:UDP phosphotransferase (rxn00117_c), EC 2.7.4.6
   ATP + UDP ⇌ ADP + UTP  (cytosol)
   Genes: 1590_._485_._peg_._2084

41. UTP:L-glutamine amido-ligase (ADP-forming) (rxn00412_c), EC 6.3.4.2
   H2O + ATP + L-Glutamine + UTP → ADP + Phosphate + L-Glutamate + CTP + 2 H+  (cytosol)
   Genes: 1590_._485_._peg_._1670 or 1590_._485_._peg_._1328

42. UTP:cytidine 5'-phosphotransferase (rxn00368_c), EC 2.7.1.48
   UTP + Cytidine ⇌ UDP + CMP + H+  (cytosol)
   Genes: 1590_._485_._peg_._2022